Eubacterium rectale (franciscozorrilla/Chalmers-iGEM2018): Histidine metabolism
Organism: an organism or community that the file does not name
10 reactions.

1. L-Histidinol-phosphate phosphohydrolase (r167), EC 3.1.3.15
   H2O + L-Histidinol phosphate -> L-Histidinol + Phosphate  (c_ere)

2. L-Histidinol:NAD+ oxidoreductase (r173), EC 1.1.1.23
   L-Histidinol + NAD+ -> H+ + NADH + L-Histidinal  (c_ere)

3. L-histidinal:NAD+ oxidoreductase (r169), EC 1.1.1.23
   H2O + NAD+ + L-Histidinal -> H+ + L-Histidine + NADH  (c_ere)

4. S-adenosyl-L-methionine:L-histidine N-methyltransferase (r409), EC 2.1.1.-
   S-Adenosyl-L-methionine + L-Histidine -> S-Adenosyl-L-homocysteine + 1-Methylhistidine  (c_ere)

5. phosphoribosyl-AMP cyclohydrolase (r172), EC 3.5.4.19
   H2O + 1-(5-Phosphoribosyl)-AMP -> 1-(5-Phosphoribosyl)-5-[(5-phosphoribosylamino)methylideneamino]imidazole-4-carboxamide  (c_ere)

6. N-(5'-Phospho-D-ribosylformimino)-5-amino-1- (5''-phospho-D-ribosyl)-4-imidazolecarboxamide ketol-isomerase (r168), EC 5.3.1.16
   1-(5-Phosphoribosyl)-5-[(5-phosphoribosylamino)methylideneamino]imidazole-4-carboxamide -> 5-[(5-phospho-1-deoxyribulos-1-ylamino)methylideneamino]-1-(5-phosphoribosyl)imidazole-4-carboxamide  (c_ere)

7. Imidazole-glycerol-3-phosphate synthase (r170)
   L-Glutamine + 5-[(5-phospho-1-deoxyribulos-1-ylamino)methylideneamino]-1-(5-phosphoribosyl)imidazole-4-carboxamide -> 5-Amino-1-(5-Phospho-D-ribosyl)imidazole-4-carboxamide + D-erythro-1-(Imidazol-4-yl)glycerol 3-phosphate + L-Glutamate + H+  (c_ere)

8. imidazoleglycerol-phosphate dehydratase (r171), EC 4.2.1.19
   D-erythro-1-(Imidazol-4-yl)glycerol 3-phosphate -> H2O + 3-(Imidazol-4-yl)-2-oxopropyl phosphate  (c_ere)

9. 1-(5-phospho-D-ribosyl)-ATP:diphosphate (r403), EC 2.4.2.17
   Diphosphate + 1-(5-Phospho-D-ribosyl)-ATP <-> ATP + 5-Phospho-alpha-D-ribose 1-diphosphate  (c_ere)

10. Nalpha-(beta-alanyl)-L-histidine hydrolase (r410), EC 3.4.13.3, 3.4.13.20
   H2O + Carnosine -> beta-Alanine + L-Histidine  (c_ere)